Methane metabolism in Rhodospirillum rubrum F11
Subsystem of Path2Models BMID000000142546, a genome-scale metabolic model of Rhodospirillum rubrum F11. It holds 32 reactions and 51 genes.
The model assigns no subsystems; reactions are grouped by the KEGG pathway of their KEGG reaction, so a group may be only a fragment of its pathway. Arrows are two-way because the pipeline did not curate directions.

reaction | equation | compartment | EC | gene rule | PMID
MNXR2184_i: D-fructose-1,6-bisphosphate D-glyceraldehyde-3-phosphate-lyase (glycerone-phosphate-forming) | D-fructofuranose 1,6-bisphosphate(4-) ⇌ D-glyceraldehyde 3-phosphate + glycerone phosphate | intracellular | 4.1.2.13 | F11_03050 or F11_06950 or F11_12890 | -
MNXR1537_i: ATP:glycerone phosphotransferase | H(+) + ADP + glycerone phosphate ⇌ ATP + glycerone | intracellular | 2.7.1.29 | F11_06930 or F11_06935 or F11_07025 or F11_07030 | -
MNXR39694_i: ATP:D-fructose-6-phosphate 1-phosphotransferase | H(+) + D-fructofuranose 1,6-bisphosphate(4-) + ADP ⇌ ATP + beta-D-fructofuranose 6-phosphate(2-) | intracellular | 2.7.1.11 | F11_05395 or F11_17460 or F11_12350 or F11_12380 | -
MNXR39683_i: D-Fructose-1,6-bisphosphate 1-phosphohydrolase | H2O + D-fructofuranose 1,6-bisphosphate(4-) ⇌ beta-D-fructofuranose 6-phosphate(2-) + phosphate | intracellular | 3.1.3.11 | F11_12350 or F11_12380 or F11_05395 or F11_17460 | -
MNXR36673_i: D-arabino-hex-3-ulose-6-phosphate isomerase | beta-D-fructofuranose 6-phosphate(2-) ⇌ D-arabino-hex-3-ulose 6-phosphate(2-) | intracellular | 5.3.1.27 | F11_07060 | -
MNXR32268_i: 3-Phosphoserine:2-oxoglutarate aminotransferase | 2-oxoglutarate + O-phospho-L-serine ⇌ 3-phospho-hydroxypyruvate + L-glutamate | intracellular | 2.6.1.52 | F11_05685 | -
MNXR4184_i: 3-Phospho-D-glycerate:NAD+ 2-oxidoreductase | H(+) + NADH(2-) + 3-phospho-hydroxypyruvate ⇌ 3-phospho-D-glycerate + NAD(+) | intracellular | 1.1.1.95 | F11_12620 | -
MNXR4195_i: 2-Phospho-D-glycerate 2,3-phosphomutase | 3-phospho-D-glycerate ⇌ 2-phospho-D-glycerate | intracellular | 5.4.2.1, 5.4.2.4 | F11_06385 or F11_11375 | -
MNXR1898_i: 2-phospho-D-glycerate hydro-lyase (phosphoenolpyruvate-forming) | H2O + phosphoenolpyruvate ⇌ 2-phospho-D-glycerate | intracellular | 4.2.1.11 | F11_09690 | -
MNXR3464_i: (S)-malate:NAD+ oxidoreductase | H(+) + NADH(2-) + oxaloacetate ⇌ NAD(+) + (S)-malate | intracellular | 1.1.1.299, 1.1.1.37, 1.1.1.38 | F11_06265 | -
MNXR2769_i: D-Glycerate:NAD+ 2-oxidoreductase | H(+) + NADH(2-) + 3-hydroxypyruvate ⇌ D-glycerate + NAD(+) | intracellular | 1.1.1.26, 1.1.1.29, 1.1.1.79, 1.1.1.81 | F11_10290 or F11_12660 | -
MNXR2200_i: Formate:NAD+ oxidoreductase | formate + NAD(+) ⇌ NADH(2-) + CO(2) | intracellular | 1.2.1.2 | F11_01635 | -
MNXR8397_i: carbon-monoxide,water:ferredoxin oxidoreductase | CO(2) + reduced ferredoxin ⇌ oxidized ferredoxin + H2O + carbon monoxide(1+) | intracellular | 1.2.7.4 | F11_04970 or F11_04980 or F11_07365 or F11_07370 | -
MNXR18594_i: carbon monoxide dehydrogenase/acetyl-CoA synthase (CODH/ACS) | H(+) + acetyl-CoA(4-) + 5,6,7,8-tetrahydromethanopterin(3-) ⇌ CoA + 5-methyl-5,6,7,8-tetrahydromethanopterin + carbon monoxide(1+) | intracellular | 1.2.7.4, 1.2.99.2, 2.1.1.245, 2.3.1.-, 2.3.1.169 | F11_04970 or F11_04980 or F11_07365 or F11_07370 | -
MNXR56605_i: pyruvate:ferredoxin 2-oxidoreductase (CoA-acetylating) | H(+) + CO(2) + reduced ferredoxin + acetyl-CoA(4-) ⇌ CoA + oxidized ferredoxin + pyruvate | intracellular | 1.2.7.-, 1.2.7.1 | F11_04660 or F11_06290 or F11_09650 or F11_09655 or F11_09660 or F11_09665 or F11_15365 or F11_12325 | -
MNXR4414_i: ATP:pyruvate,water phosphotransferase | H2O + pyruvate + ATP ⇌ 2 H(+) + AMP + phosphoenolpyruvate + phosphate | intracellular | 2.7.9.2 | F11_12665 | -
MNXR4381_i: phosphate:oxaloacetate carboxy-lyase (adding phosphate;phosphoenolpyruvate-forming) | H(+) + oxaloacetate + phosphate ⇌ CO(2) + H2O + phosphoenolpyruvate | intracellular | 4.1.1.31 | F11_17520 | -
MNXR6148_i: formate:NADP+ oxidoreductase | formate + NADP(+) ⇌ CO(2) + NADPH | intracellular | 1.2.1.2, 1.2.1.43 | F11_01635 | -
MNXR2062_i: S-(hydroxymethyl)glutathione dehydrogenase | H(+) + NADH(2-) + S-formylglutathionate(1-) ⇌ S-(hydroxymethyl)glutathione(1-) + NAD(+) | intracellular | 1.-.-.-, 1.1.1.284 | F11_17450 | -
MNXR640_i: methanol:NAD+ oxidoreductase | H(+) + NADH(2-) + formaldehyde ⇌ methanol + NAD(+) | intracellular | 1.1.1.244 | F11_07005 or F11_12785 | -
MNXR10335_i: Methanol:oxygen oxidereductase | hydrogen peroxide + formaldehyde ⇌ methanol + dioxygen | intracellular | 1.1.3.13 | F11_07005 or F11_12785 | -
MNXR14745_i: methanol:ferricytochrome-c oxidoreductase | 2 H(+) + 2 ferrocytochrome c + formaldehyde ⇌ methanol + 2 ferricytochrome c | intracellular | 1.1.2.7 | F11_07005 or F11_12785 | -
MNXR4486_i: O-phospho-L-serine phosphohydrolase | H2O + O-phospho-L-serine ⇌ L-serine + phosphate | intracellular | 3.1.3.2, 3.1.3.26, 3.1.3.3, 3.1.3.8 | F11_02390 | -
MNXR2619_i: 5,10-Methylenetetrahydrofolate:glycine hydroxymethyltransferase | (6R)-5,10-methylenetetrahydrofolate + H2O + glycine ⇌ L-serine + (6S)-5,6,7,8-tetrahydrofolate | intracellular | 2.1.2.1 | F11_05890 or F11_09395 or F11_15630 | -
MNXR18595_i: 5,10-methylenetetrahydromethanopterin:glycine hydroxymethyltransferase | H2O + glycine + 5,10-methylenetetrahydromethanopterin(3-) ⇌ L-serine + 5,6,7,8-tetrahydromethanopterin(3-) | intracellular | 2.1.2.-, 2.1.2.1 | F11_05890 or F11_09395 | -
MNXR5465_i: L-Serine:glyoxylate aminotransferase | L-serine + glyoxylate ⇌ glycine + 3-hydroxypyruvate | intracellular | 2.6.1.45 | F11_05890 or F11_09395 | -
MNXR4502_i: acetyl-CoA:phosphate acetyltransferase | CoA + acetyl phosphate(2-) ⇌ acetyl-CoA(4-) + phosphate | intracellular | 2.3.1.8 | F11_15350 | -
MNXR453_i: Acetate:CoA ligase (AMP-forming) | diphosphate(3-) + AMP + acetyl-CoA(4-) ⇌ CoA + acetate + ATP | intracellular | 6.2.1.1 | F11_18300 | -
MNXR390_i: ATP:acetate phosphotransferase | acetyl phosphate(2-) + ADP ⇌ acetate + ATP | intracellular | 2.7.2.1, 2.7.2.15 | F11_04745 or F11_07125 or F11_07580 or F11_15355 | -
MNXR7109_i: (3S)-3-carboxy-3-hydroxypropanoyl-CoA glyoxylate-lyase (acetyl-CoA-forming) | acetyl-CoA(4-) + glyoxylate ⇌ (S)-malyl-CoA | intracellular | 4.1.3.24 | F11_01090 | -
MNXR4826_i: S-Formylglutathione hydrolase | H2O + S-formylglutathionate(1-) ⇌ H(+) + formate + glutathione | intracellular | 3.1.2.12 | F11_17455 | -
MNXR55332_i: Hydrogen:Coenzyme F420 oxidoreductase | H(+) + reduced coenzyme F420 ⇌ H(+) + coenzyme gamma-F420-2(4-) + H2 | intracellular | 1.12.98.1 | F11_04830 | -

Genes: F11_03050, F11_06950, F11_12890, F11_09690, F11_06385, F11_11375, F11_05395, F11_17460, F11_12350, F11_12380, F11_18300, F11_06265, F11_07060, F11_12620, F11_05685, F11_02390, F11_05890, F11_09395, F11_15630, F11_10290, F11_12660, F11_15350, F11_04745, F11_07125, F11_07580, F11_15355, F11_06930, F11_06935, F11_07025, F11_07030, F11_01635, F11_01090, F11_04970, F11_04980, F11_07365, F11_07370, F11_17455, F11_17450, F11_04830, F11_07005, F11_12785, F11_04660, F11_06290, F11_09650, F11_09655, F11_09660, F11_09665, F11_15365, F11_12325, F11_17520, F11_12665